Pyrimidine metabolism in an organism or community that the file does not name
Subsystem of lane121s003978_shovill (franciscozorrilla/soil_auxo), a genome-scale metabolic model of an organism or community that the file does not name. It holds 4 reactions and 3 genes.
The model file names no subsystems; reactions are grouped by the subsystem or pathway that their identifiers have in BiGG, VMH, KEGG or MetaCyc, so a group may be only a fragment of its pathway.

- DCMP + H2O + H+ -> DUMP + Ammonium in the cytosol. DCMP deaminase (EC 3.5.4.12), encoded by contig00015_56.
- Cytosine + Alpha-D-Ribose 1-phosphate <-> Cytidine + Phosphate in the cytosol. Pyrimidine-nucleoside phosphorylase (cytosine) (EC 2.4.2.2), encoded by contig00004_9.
- Cytidine + ITP -> CMP + H+ + IDP in the cytosol. ITP:cytidine 5'-phosphotransferase (EC 2.7.1.48), encoded by contig00015_105.
- ITP + Uridine -> H+ + IDP + UMP in the cytosol. Uridine kinase (ITP:Uridine) (EC 2.7.1.48), encoded by contig00015_105.